# Cardiolipin Biosynthesis CL(i-12:0/i-18:0/a-13:0/i-14:0) (SMP0053027, PW053935)

Organism: Homo sapiens
Category: Disease

## Summary
Cardiolipin (CL) is an important component of the inner mitochondrial membrane where it constitutes about 20% of the total lipid composition. It is essential for the optimal function of numerous enzymes that are involved in mitochondrial energy metabolism. (Wikipedia) Cardiolipin biosynthesis occurs mainly in the mitochondria, but there also exists an alternative synthesis route for CDP-diacylglycerol that takes place in the endoplasmic reticulum. This second route may supplement this pathway. All membrane-localized enzymes are coloured dark green in the image. First, dihydroxyacetone phosphate (or glycerone phosphate) from glycolysis is used by the cytosolic enzyme glycerol-3-phosphate dehydrogenase [NAD(+)] to synthesize sn-glycerol 3-phosphate. Second, the mitochondrial outer membrane enzyme glycerol-3-phosphate acyltransferase esterifies an acyl-group to the sn-1 position of sn-glycerol 3-phosphate to form 1-acyl-sn-glycerol 3-phosphate (lysophosphatidic acid or LPA). Third, the enzyme 1-acyl-sn-glycerol-3-phosphate acyltransferase converts LPA into phosphatidic acid (PA or 1,2-diacyl-sn-glycerol 3-phosphate) by esterifying an acyl-group to the sn-2 position of the glycerol backbone. PA is then transferred to the inner mitochondrial membrane to continue cardiolipin synthesis. Fourth, magnesium-dependent phosphatidate cytidylyltransferase catalyzes the conversion of PA into CDP-diacylglycerol. Fifth, CDP-diacylglycerol--glycerol-3-phosphate 3-phosphatidyltransferase synthesizes phosphatidylglycerophosphate (PGP). Sixth, phosphatidylglycerophosphatase and protein-tyrosine phosphatase dephosphorylates PGP to form phosphatidylglycerol (PG). Last, cardiolipin synthase catalyzes the synthesis of cardiolipin by transferring a phosphatidyl group from a second CDP-diacylglycerol to PG. It requires a divalent metal cation cofactor. Newly synthesized cardiolipins undergo remodeling, a process carried out by the enzyme tafazzin. A mutated tafazzin gene disrupts this post-synthetic remodeling and causes Barth syndrome (BTHS), an X-linked human disease (PMID: 16973164). BTHS patients seem to lack acyl specificity and consequently, many potential cardiolipin species can exist (PMID: 16226238).

## Steps
1. NADH + Dihydroxyacetone phosphate + Hydrogen Ion => NAD + Glycerol 3-phosphate; catalyst: Glycerol-3-phosphate dehydrogenase [NAD(+)], cytoplasmic (GPD1)
2. Isododecanoyl-CoA + Glycerol 3-phosphate => Coenzyme A + LPA(i-12:0/0:0); catalyst: Glycerol-3-phosphate acyltransferase 1, mitochondrial (GPAM)
3. LPA(i-12:0/0:0) + Isooctadecanoyl-CoA => Coenzyme A + PA(i-12:0/i-18:0); catalyst: 1-acyl-sn-glycerol-3-phosphate acyltransferase epsilon (AGPAT5)
4. Cytidine triphosphate + PA(i-12:0/i-18:0) => CDP-DG(i-12:0/i-18:0) + Pyrophosphate; catalyst: Phosphatidate cytidylyltransferase 2 (CDS2); EC 2.7.7.41
5. CDP-DG(i-12:0/i-18:0) + Glycerol 3-phosphate => Cytidine monophosphate + PGP(i-12:0/i-18:0); catalyst: CDP-diacylglycerol--glycerol-3-phosphate 3-phosphatidyltransferase, mitochondrial (PGS1); EC 2.7.8.5
6. Water + PGP(i-12:0/i-18:0) => PG(i-12:0/i-18:0) + Phosphate; catalyst: Phosphatidylglycerophosphatase and protein-tyrosine phosphatase 1 (PTPMT1)
7. CDP-DG(a-13:0/i-14:0) + PG(i-12:0/i-18:0) => Cytidine monophosphate + CL(i-12:0/i-18:0/a-13:0/i-14:0); catalyst: Cardiolipin synthase (CRLS1)

## Linked pathways
Glycolysis via Dihydroxyacetone phosphate

## Proteins
Phosphatidate cytidylyltransferase 2 (CDS2, O95674); Cardiolipin synthase (CRLS1, Q9UJA2); CDP-diacylglycerol--glycerol-3-phosphate 3-phosphatidyltransferase, mitochondrial (PGS1, Q32NB8); Glycerol-3-phosphate acyltransferase 1, mitochondrial (GPAM, Q9HCL2); Glycerol-3-phosphate dehydrogenase [NAD(+)], cytoplasmic (GPD1, P21695); Phosphatidylglycerophosphatase and protein-tyrosine phosphatase 1 (PTPMT1, Q8WUK0); 1-acyl-sn-glycerol-3-phosphate acyltransferase epsilon (AGPAT5, Q9NUQ2)

## Metabolites
CDP-DG(a-13:0/i-14:0); CDP-DG(i-12:0/i-18:0); CL(i-12:0/i-18:0/a-13:0/i-14:0); Coenzyme A; Cytidine monophosphate; Cytidine triphosphate; Dihydroxyacetone phosphate; Glycerol 3-phosphate; Hydrogen Ion; Isododecanoyl-CoA; Isooctadecanoyl-CoA; LPA(i-12:0/0:0); NAD; NADH; PA(i-12:0/i-18:0); PG(i-12:0/i-18:0); PGP(i-12:0/i-18:0); Phosphate; Pyrophosphate; Water

## References
PMID 16678169, PMID 21173190, PMID 22409430, PMID 18238778, PMID 16460752, PMID 24549054, PMID 7772607, PMID 14702039, PMID 17974005